purine nucleobases degradation I (anaerobic) in Pseudomonas putida KT2440
Subsystem of RA9 (SystemsBioinformatics/pub-data), a genome-scale metabolic model of Pseudomonas putida KT2440. It holds 4 reactions and 7 genes.

1. 5,10-methenyl-tetrahydropteroyl-[gamma-Glu] 5-hydrolase (decyclizing);methenyl tetrahydrofolate cyclohydrolase;5,10-methenyltetrahydrofolate 5-hydrolase (decyclizing);methenyltetrahydrofolate cyclohydrolase, EC 3.5.4.9
   5-10-METHENYL-THF-GLU-N + H2O ⇌ FORMYL-THF-GLU-N + H+  (system)
   Genes: PP_1945 or PP_2265

2. formyltetrahydrofolate deformylase;10-formyltetrahydrofolate hydrolase, EC 3.5.1.10
   FORMYL-THF-GLU-N + H2O → formate + H+ + H4PteGlun  (system)
   Genes: PP_0327 or PP_1367 or PP_1943

3. acetate kinase, EC 2.7.2.1
   acetate + ATP ⇌ acetyl phosphate + ADP  (system)
   Genes: PP_1457

4. guanine deaminase, EC 3.5.4.3
   guanine + H+ + H2O → ammonium + xanthine  (system)
   Genes: PP_4281